Exchange and demand reactions in Limosilactobacillus reuteri
Subsystem of Lactobacillus reuteri strain 601g (Tjmoutinho/Lactobacillus), a genome-scale metabolic model of Limosilactobacillus reuteri. It holds 84 reactions.

Boundary reactions, extracellular, both ways: Urea; H+; L-methionine R-oxide; Pb; Glycine; Salicin; Cd2+; GLUM; D-Fructose; H2O; L-Glutamate; Na+; Cu2+; Glycerol-3-phosphate; L-Arabinose; D-Mannitol; GLCN; NH3; L-Arginine; Ornithine; Fe2+; Maltose; Nicotinamide ribonucleotide; Glycerol; Phosphate; L-Methionine; Zn2+; D-Glucose; Sucrose; Dulcose; D-Serine; GABA; L-Serine; Xylose; D-Methionine; N-Acetyl-D-glucosamine; Ursin; XAN; Riboflavin; Sorbitol; D-Alanine; Galactose; Mg; L-Malate; D-Mannose; L-Lysine; fe3; Mn2+; Co2+; L-Methionine S-oxide; Cl-; 2-Oxoglutarate; Hg2+; TRHL; HYXN; BIOT; O2; Uracil; L-Glutamine; K+; Thiamin; CELB; CO2; L-Phenylalanine; Ala-Leu; Ca2+; ocdca; L-Leucine; 4-Hydroxybenzoate; Dephospho-CoA; Chorismate; Heme; S-Ribosylhomocysteine; Spermidine; Guanosine; Sulfate; CoA; Folate; L-Tyrosine; L-Tryptophan; L-Valine; L-Isoleucine; L-Histidine.

Boundary reactions, cytosol, both ways: Biomass.